Path2Models BMID000000142046: Biosynthesis of type II polyketide products
Organism: Desulfosporosinus orientis (strain ATCC 19365 / DSM 765 / NCIMB 8382 / VKM B-1628)
1 reaction and 7 genes.
The model assigns no subsystems; reactions are grouped by the KEGG pathway of their KEGG reaction, so a group may be only a fragment of its pathway. Arrows are two-way because the pipeline did not curate directions.

- 2 H(+) + NADH(2-) + flavin mononucleotide <=> FMNH2 + NAD(+) in the intracellular. FMNH2:NAD+ oxidoreductase (EC 1.5.1.-, 1.5.1.29, 1.5.1.39, 1.5.1.41, 1.5.1.42), encoded by MetaCyc_GHQZ_1882_MONOMER or MetaCyc_GHQZ_2058_MONOMER or MetaCyc_GHQZ_2392_MONOMER or MetaCyc_GHQZ_3161_MONOMER or MetaCyc_GHQZ_3835_MONOMER or MetaCyc_GHQZ_4167_MONOMER or MetaCyc_GHQZ_4384_MONOMER.